One subsystem of iCyh755 (Fxe/biomodels), a genome-scale metabolic model of an organism or community that the file does not name: 8 reactions and 9 genes.
The model file names no subsystems; reactions are grouped by the subsystem or pathway that their identifiers have in BiGG, VMH, KEGG or MetaCyc, so a group may be only a fragment of its pathway.

1. Isocitrate:NADP+ oxidoreductase (decarboxylating), EC 1.1.1.42
   NADP + Isocitrate <=> 2-Oxoglutarate + CO2 + NADPH  (cytosol)
   Genes: Cyan8802_4014

2. 5-Oxoproline amidohydrolase (ATP-hydrolysing), EC 3.5.2.9
   2 H2O + ATP + 5-Oxoproline => L-Glutamate + H+ + ADP + Phosphate  (cytosol)
   Genes: Cyan8802_1263 or Cyan8802_1953

3. L-Glutamate:L-cysteine gamma-ligase (ADP-forming), EC 6.3.2.2
   L-Glutamate + ATP + L-Cysteine => H+ + ADP + Phosphate + gamma-Glutamylcysteine  (cytosol)
   Genes: Cyan8802_2267

4. gamma-L-Glutamyl-L-cysteine:glycine ligase (ADP-forming), EC 6.3.2.3
   ATP + Glycine + gamma-Glutamylcysteine => H+ + ADP + Phosphate + GSH  (cytosol)
   Genes: Cyan8802_4048

5. glutathione:NADP+ oxidoreductase, EC 1.8.1.7
   NADP + 2 GSH <=> H+ + NADPH + Oxidized glutathione  (cytosol)
   Genes: Cyan8802_0414

6. Glutathione:hydrogen-peroxide oxidoreductase, EC 1.11.1.9
   H2O2 + 2 GSH <=> 2 H2O + Oxidized glutathione  (cytosol)
   Genes: Cyan8802_3973

7. membrane alanyl aminopeptidase, EC 3.4.11.2
   H2O + Cys-Gly <=> L-Cysteine + Glycine  (cytosol)
   Genes: Cyan8802_0973

8. S-adenosylmethioninamine:cadaverine 3-aminopropyltransferase, EC 2.5.1.16
   Cadaverine + S-Adenosylmethioninamine => H+ + 5-Methylthioadenosine + Aminopropylcadaverine  (cytosol)
   Genes: Cyan8802_2046

Genes: Cyan8802_4014, Cyan8802_0414, Cyan8802_1263, Cyan8802_1953, Cyan8802_4048, Cyan8802_0973, Cyan8802_2267, Cyan8802_2046, Cyan8802_3973

Subsystem: Glutathione metabolism